One subsystem of Model Exported from COBRA Toolbox (emilpaulitz/PCM), a genome-scale metabolic model of Arabidopsis thaliana: 4 reactions and 7 genes.

1. D-glucose-6-phosphate:NADP+ 1-oxidoreductase, EC 1.1.1.49
   NADP+ + D-Glucose 6-phosphate -> NADPH + 3 H+, proton + Glucono-delta-lactone-6-phosphate  (chloroplast)
   Genes: LOC4332659 or LOC4342988 or lcl_NC_029258.1_prot_XP_015628664.1_2750 or lcl_NC_029258.1_prot_XP_015628665.1_2751 or lcl_NC_029262.1_prot_XP_015647088.1_1244

2. 6-Phosphogluconolactonase, EC 3.1.1.31
   H2O, water + Glucono-delta-lactone-6-phosphate -> H+, proton + 6-Phospho-D-gluconate  (chloroplast)
   Genes: LOC4347654

3. 6PG dehydrogenase, EC 1.1.1.44
   NAD+ + 6-Phospho-D-gluconate <-> NADH + CO2, carbon dioxide + Ribulose 5-phosphate  (chloroplast)
   Genes: LOC4350528

4. 6PG dehydrogenase, EC 1.1.1.44
   NADP+ + 6-Phospho-D-gluconate <-> NADPH + CO2, carbon dioxide + Ribulose 5-phosphate  (chloroplast)
   Genes: LOC4350528

Genes: LOC4332659, LOC4342988, lcl_NC_029258.1_prot_XP_015628664.1_2750, lcl_NC_029258.1_prot_XP_015628665.1_2751, lcl_NC_029262.1_prot_XP_015647088.1_1244, LOC4350528, LOC4347654

Subsystem: MetaCyc:pentose phosphate pathway (oxidative branch) I